Fatty acid biosynthesis - Bifidobacterium breve S27
KEGG pathway bbrs00061
Organism: Bifidobacterium breve S27 (Prokaryotes > Bacteria > Actinomycetota > Bifidobacterium)
The steps and any description are KEGG's general ones. This genome's genes are matched to them by orthology.
Class: Metabolism > Lipid metabolism

## Fatty acid biosynthesis, elongation (module M00083, complete in this genome)
1) Acetyl-[acyl-carrier protein] + Malonyl-[acyl-carrier protein] => Acetoacetyl-[acp]. Acetyl-[acyl-carrier protein] + Malonyl-[acyl-carrier protein] <=> Acetoacetyl-[acp] + CO2 + Acyl-carrier protein (R04355, EC 2.3.1.-). Catalysed by fatty acid synthase, bacteria type: fas (BS27_1711).
2) Acetoacetyl-[acp] <=> (3R)-3-Hydroxybutanoyl-[acyl-carrier protein]. (3R)-3-Hydroxybutanoyl-[acyl-carrier protein] + NADP+ <=> Acetoacetyl-[acp] + NADPH + H+ (R04533, EC 1.1.1.100, 2.3.1.-). Catalysed by 3-oxoacyl-[acyl-carrier protein] reductase: fabG (BS27_0144); fatty acid synthase, bacteria type: fas.
3) (3R)-3-Hydroxybutanoyl-[acyl-carrier protein] <=> But-2-enoyl-[acyl-carrier protein]. (3R)-3-Hydroxybutanoyl-[acyl-carrier protein] <=> But-2-enoyl-[acyl-carrier protein] + H2O (R04428, EC 2.3.1.-). Catalysed by fatty acid synthase, bacteria type: fas.
4) But-2-enoyl-[acyl-carrier protein] <=> Butyryl-[acp]. Butyryl-[acp] + NAD+ <=> But-2-enoyl-[acyl-carrier protein] + NADH + H+ (R04429, EC 2.3.1.-). Catalysed by fatty acid synthase, bacteria type: fas.
5) Butyryl-[acp] + Malonyl-[acyl-carrier protein] => 3-Oxohexanoyl-[acp]. Butyryl-[acp] + Malonyl-[acyl-carrier protein] <=> 3-Oxohexanoyl-[acp] + CO2 + Acyl-carrier protein (R04952, EC 2.3.1.-). Catalysed by fatty acid synthase, bacteria type: fas.
6) 3-Oxohexanoyl-[acp] <=> (3R)-3-Hydroxyhexanoyl-[acyl-carrier protein]. (3R)-3-Hydroxyhexanoyl-[acyl-carrier protein] + NADP+ <=> 3-Oxohexanoyl-[acp] + NADPH + H+ (R04953, EC 1.1.1.100, 2.3.1.-). Catalysed by 3-oxoacyl-[acyl-carrier protein] reductase: fabG; fatty acid synthase, bacteria type: fas.
7) (3R)-3-Hydroxyhexanoyl-[acyl-carrier protein] <=> trans-Hex-2-enoyl-[acp]. (3R)-3-Hydroxyhexanoyl-[acyl-carrier protein] <=> trans-Hex-2-enoyl-[acp] + H2O (R04954, EC 2.3.1.-). Catalysed by fatty acid synthase, bacteria type: fas.
8) trans-Hex-2-enoyl-[acp] <=> Hexanoyl-[acp]. Hexanoyl-[acp] + NAD+ <=> trans-Hex-2-enoyl-[acp] + NADH + H+ (R04955, EC 2.3.1.-). Catalysed by fatty acid synthase, bacteria type: fas.
9) Hexanoyl-[acp] + Malonyl-[acyl-carrier protein] => 3-Oxooctanoyl-[acp]. Hexanoyl-[acp] + Malonyl-[acyl-carrier protein] <=> 3-Oxooctanoyl-[acp] + CO2 + Acyl-carrier protein (R04957, EC 2.3.1.-). Catalysed by fatty acid synthase, bacteria type: fas.
10) 3-Oxooctanoyl-[acp] <=> (3R)-3-Hydroxyoctanoyl-[acyl-carrier protein]. (3R)-3-Hydroxyoctanoyl-[acyl-carrier protein] + NADP+ <=> 3-Oxooctanoyl-[acp] + NADPH + H+ (R04536, EC 1.1.1.100, 2.3.1.-). Catalysed by 3-oxoacyl-[acyl-carrier protein] reductase: fabG; fatty acid synthase, bacteria type: fas.
11) (3R)-3-Hydroxyoctanoyl-[acyl-carrier protein] <=> trans-Oct-2-enoyl-[acp]. (3R)-3-Hydroxyoctanoyl-[acyl-carrier protein] <=> trans-Oct-2-enoyl-[acp] + H2O (R04537, EC 2.3.1.-). Catalysed by fatty acid synthase, bacteria type: fas.
12) trans-Oct-2-enoyl-[acp] <=> Octanoyl-[acp]. Octanoyl-[acp] + NAD+ <=> trans-Oct-2-enoyl-[acp] + NADH + H+ (R04958, EC 2.3.1.-). Catalysed by fatty acid synthase, bacteria type: fas.
13) Octanoyl-[acp] + Malonyl-[acyl-carrier protein] => 3-Oxodecanoyl-[acp]. Octanoyl-[acp] + Malonyl-[acyl-carrier protein] <=> 3-Oxodecanoyl-[acp] + CO2 + Acyl-carrier protein (R04960, EC 2.3.1.-). Catalysed by fatty acid synthase, bacteria type: fas.
14) 3-Oxodecanoyl-[acp] <=> (3R)-3-Hydroxydecanoyl-[acyl-carrier protein]. (3R)-3-Hydroxydecanoyl-[acyl-carrier protein] + NADP+ <=> 3-Oxodecanoyl-[acp] + NADPH (R04534, EC 1.1.1.100, 2.3.1.-). Catalysed by 3-oxoacyl-[acyl-carrier protein] reductase: fabG; fatty acid synthase, bacteria type: fas.
15) (3R)-3-Hydroxydecanoyl-[acyl-carrier protein] <=> trans-Dec-2-enoyl-[acp]. (3R)-3-Hydroxydecanoyl-[acyl-carrier protein] <=> trans-Dec-2-enoyl-[acp] + H2O (R04535, EC 2.3.1.-). Catalysed by fatty acid synthase, bacteria type: fas.
16) trans-Dec-2-enoyl-[acp] <=> Decanoyl-[acp]. Decanoyl-[acp] + NAD+ <=> trans-Dec-2-enoyl-[acp] + NADH + H+ (R04961, EC 2.3.1.-). Catalysed by fatty acid synthase, bacteria type: fas.
17) Decanoyl-[acp] + Malonyl-[acyl-carrier protein] => 3-Oxododecanoyl-[acp]. Decanoyl-[acp] + Malonyl-[acyl-carrier protein] <=> 3-Oxododecanoyl-[acp] + CO2 + Acyl-carrier protein (R04963, EC 2.3.1.-). Catalysed by fatty acid synthase, bacteria type: fas.
18) 3-Oxododecanoyl-[acp] <=> (3R)-3-Hydroxydodecanoyl-[acyl-carrier protein]. (3R)-3-Hydroxydodecanoyl-[acyl-carrier protein] + NADP+ <=> 3-Oxododecanoyl-[acp] + NADPH + H+ (R04964, EC 1.1.1.100, 2.3.1.-). Catalysed by 3-oxoacyl-[acyl-carrier protein] reductase: fabG; fatty acid synthase, bacteria type: fas.
19) (3R)-3-Hydroxydodecanoyl-[acyl-carrier protein] <=> trans-Dodec-2-enoyl-[acp]. (3R)-3-Hydroxydodecanoyl-[acyl-carrier protein] <=> trans-Dodec-2-enoyl-[acp] + H2O (R04965, EC 2.3.1.-). Catalysed by fatty acid synthase, bacteria type: fas.
20) trans-Dodec-2-enoyl-[acp] <=> Dodecanoyl-[acyl-carrier protein]. Dodecanoyl-[acyl-carrier protein] + NAD+ <=> trans-Dodec-2-enoyl-[acp] + NADH + H+ (R04724, EC 2.3.1.-). Catalysed by fatty acid synthase, bacteria type: fas.
21) Dodecanoyl-[acyl-carrier protein] + Malonyl-[acyl-carrier protein] => 3-Oxotetradecanoyl-[acp]. Dodecanoyl-[acyl-carrier protein] + Malonyl-[acyl-carrier protein] <=> 3-Oxotetradecanoyl-[acp] + CO2 + Acyl-carrier protein (R04726, EC 2.3.1.-). Catalysed by fatty acid synthase, bacteria type: fas.
22) 3-Oxotetradecanoyl-[acp] <=> (3R)-3-Hydroxytetradecanoyl-[acyl-carrier protein]. (3R)-3-Hydroxytetradecanoyl-[acyl-carrier protein] + NADP+ <=> 3-Oxotetradecanoyl-[acp] + NADPH + H+ (R04566, EC 1.1.1.100, 2.3.1.-). Catalysed by 3-oxoacyl-[acyl-carrier protein] reductase: fabG; fatty acid synthase, bacteria type: fas.
23) (3R)-3-Hydroxytetradecanoyl-[acyl-carrier protein] <=> trans-Tetradec-2-enoyl-[acp]. (3R)-3-Hydroxytetradecanoyl-[acyl-carrier protein] <=> trans-Tetradec-2-enoyl-[acp] + H2O (R04568, EC 2.3.1.-). Catalysed by fatty acid synthase, bacteria type: fas.
24) trans-Tetradec-2-enoyl-[acp] <=> Tetradecanoyl-[acp]. Tetradecanoyl-[acp] + NAD+ <=> trans-Tetradec-2-enoyl-[acp] + NADH + H+ (R04966, EC 2.3.1.-). Catalysed by fatty acid synthase, bacteria type: fas.
25) Tetradecanoyl-[acp] + Malonyl-[acyl-carrier protein] => 3-Oxohexadecanoyl-[acp]. Tetradecanoyl-[acp] + Malonyl-[acyl-carrier protein] <=> 3-Oxohexadecanoyl-[acp] + CO2 + Acyl-carrier protein (R04968, EC 2.3.1.-). Catalysed by fatty acid synthase, bacteria type: fas.
26) 3-Oxohexadecanoyl-[acp] <=> (3R)-3-Hydroxypalmitoyl-[acyl-carrier protein]. (3R)-3-Hydroxypalmitoyl-[acyl-carrier protein] + NADP+ <=> 3-Oxohexadecanoyl-[acp] + NADPH + H+ (R04543, EC 1.1.1.100, 2.3.1.-). Catalysed by 3-oxoacyl-[acyl-carrier protein] reductase: fabG; fatty acid synthase, bacteria type: fas.
27) (3R)-3-Hydroxypalmitoyl-[acyl-carrier protein] <=> trans-Hexadec-2-enoyl-[acp]. (3R)-3-Hydroxypalmitoyl-[acyl-carrier protein] <=> trans-Hexadec-2-enoyl-[acp] + H2O (R04544, EC 2.3.1.-). Catalysed by fatty acid synthase, bacteria type: fas.
28) trans-Hexadec-2-enoyl-[acp] <=> Hexadecanoyl-[acp]. Hexadecanoyl-[acp] + NAD+ <=> trans-Hexadec-2-enoyl-[acp] + NADH + H+ (R04969, EC 2.3.1.-). Catalysed by fatty acid synthase, bacteria type: fas.

## Fatty acid biosynthesis, initiation (module M00082, partly present)
1) Acetyl-CoA <=> Malonyl-CoA. ATP + Acetyl-CoA + HCO3- <=> ADP + Orthophosphate + Malonyl-CoA (R00742, EC 6.4.1.2). Catalysed by acetyl-CoA/propionyl-CoA/long-chain acyl-CoA carboxylase, biotin carboxylase, biotin carboxyl carrier protein: accC (BS27_1714).
2) Malonyl-CoA => Malonyl-[acyl-carrier protein]. Malonyl-CoA + Acyl-carrier protein <=> CoA + Malonyl-[acyl-carrier protein] (R01626, EC 2.3.1.-). Catalysed by fatty acid synthase, bacteria type: fas.
3) From the substrate of step 1: Acetyl-CoA => Acetyl-[acyl-carrier protein]. Acetyl-CoA + Acyl-carrier protein <=> CoA + Acetyl-[acyl-carrier protein] (R01624, EC 2.3.1.-). Catalysed by fatty acid synthase, bacteria type: fas.
4) Acetyl-[acyl-carrier protein] + Malonyl-[acyl-carrier protein] => Acetoacetyl-[acp]. Reaction R04355 (fas), as in step 1 of module M00083.

## Further reactions
* Hexadecanoic acid => Palmitoyl-CoA. ATP + Hexadecanoic acid + CoA <=> AMP + Palmitoyl-CoA + Diphosphate (R01280, EC 6.2.1.3). Catalysed by long-chain-fatty-acid---CoA ligase: fadD1 (BS27_0416), fadD2 (BS27_0928), fadD3 (BS27_1084), BS27_1475.
* 3-Oxoacyl-[acyl-carrier protein] <=> (3R)-3-Hydroxyacyl-[acyl-carrier protein]. (3R)-3-Hydroxyacyl-[acyl-carrier protein] + NADP+ <=> 3-Oxoacyl-[acyl-carrier protein] + NADPH + H+ (R02767, EC 1.1.1.100). Catalysed by 3-oxoacyl-[acyl-carrier protein] reductase: fabG.
* Hexadecanoyl-[acp] + Malonyl-[acyl-carrier protein] => 3-Oxostearoyl-[acp]. Hexadecanoyl-[acp] + Malonyl-[acyl-carrier protein] <=> 3-Oxostearoyl-[acp] + Acyl-carrier protein + CO2 (R07762, EC 2.3.1.-). Catalysed by fatty acid synthase, bacteria type: fas.
* 3-Oxostearoyl-[acp] <=> (3R)-3-Hydroxyoctadecanoyl-[acyl-carrier protein]. 3-Oxostearoyl-[acp] + NADPH + H+ <=> (3R)-3-Hydroxyoctadecanoyl-[acyl-carrier protein] + NADP+ (R07763, EC 1.1.1.100, 2.3.1.-). Catalysed by 3-oxoacyl-[acyl-carrier protein] reductase: fabG; fatty acid synthase, bacteria type: fas.
* (3R)-3-Hydroxyoctadecanoyl-[acyl-carrier protein] <=> (2E)-Octadecenoyl-[acp]. (3R)-3-Hydroxyoctadecanoyl-[acyl-carrier protein] <=> (2E)-Octadecenoyl-[acp] + H2O (R07764, EC 2.3.1.-). Catalysed by fatty acid synthase, bacteria type: fas.
* (2E)-Octadecenoyl-[acp] <=> Octadecanoyl-[acyl-carrier protein]. (2E)-Octadecenoyl-[acp] + NADH + H+ <=> Octadecanoyl-[acyl-carrier protein] + NAD+ (R07765, EC 2.3.1.-). Catalysed by fatty acid synthase, bacteria type: fas.
* Hexadecanoyl-[acp] => Palmitoyl-CoA. Hexadecanoyl-[acp] + CoA <=> Palmitoyl-CoA + Acyl-carrier protein (R10700, EC 2.3.1.-). Catalysed by fatty acid synthase, bacteria type: fas.
* Long-chain fatty acid => Long-chain acyl-CoA. ATP + Long-chain fatty acid + CoA <=> AMP + Diphosphate + Long-chain acyl-CoA (R00390, EC 6.2.1.3). Catalysed by long-chain-fatty-acid---CoA ligase: fadD1, fadD2, fadD3, BS27_1475.
* Malonyl-CoA + Acetyl-CoA => Long-chain acyl-CoA. Acetyl-CoA + n Malonyl-CoA + n NADPH + n NADH + 2n H+ <=> Long-chain acyl-CoA + n CoA + n CO2 + n NADP+ + n NAD+ + n H2O (R12328, EC 2.3.1.-). Catalysed by fatty acid synthase, bacteria type: fas.

## Modules complete in this genome
* beta-Oxidation, acyl-CoA synthesis (M00086)
* Fatty acid biosynthesis, elongation (M00083)
